Pathway: Biosynthesis of secondary metabolites - Auricularia subglabra (part 1 of 3)
KEGG pathway adl01110
Organism: Auricularia subglabra (Eukaryotes > Fungi > Basidiomycetes > Agaricomycetes)
Genes are placed on KEGG's reference pathway by orthology. The organism may not use every step.
Class: Pathway map

Valine/isoleucine biosynthesis, pyruvate => valine / 2-oxobutanoate => isoleucine (module M00019, complete in this genome)
1. Pyruvate <=> (S)-2-Acetolactate. (S)-2-Acetolactate + CO2 <=> 2 Pyruvate (R00226, EC 2.2.1.6). Catalysed by acetolactate synthase I/II/III large subunit: AURDEDRAFT_110911; acetolactate synthase I/III small subunit: AURDEDRAFT_111206.
2. (S)-2-Acetolactate <=> 3-Hydroxy-3-methyl-2-oxobutanoic acid (R05071, EC 1.1.1.86). Catalysed by ketol-acid reductoisomerase: AURDEDRAFT_112464.
3. 3-Hydroxy-3-methyl-2-oxobutanoic acid <=> (R)-2,3-Dihydroxy-3-methylbutanoate. (R)-2,3-Dihydroxy-3-methylbutanoate + NADP+ <=> 3-Hydroxy-3-methyl-2-oxobutanoic acid + NADPH + H+ (R04440, EC 1.1.1.86). Catalysed by ketol-acid reductoisomerase: AURDEDRAFT_112464.
Alternative to steps 2-3: (S)-2-Acetolactate => (R)-2,3-Dihydroxy-3-methylbutanoate. (R)-2,3-Dihydroxy-3-methylbutanoate + NADP+ <=> (S)-2-Acetolactate + NADPH + H+ (R04439, EC 1.1.1.86). Catalysed by ketol-acid reductoisomerase: AURDEDRAFT_112464.
4. (R)-2,3-Dihydroxy-3-methylbutanoate <=> 3-Methyl-2-oxobutanoic acid. (R)-2,3-Dihydroxy-3-methylbutanoate <=> 3-Methyl-2-oxobutanoic acid + H2O (R04441, EC 4.2.1.9). Catalysed by dihydroxy-acid dehydratase: AURDEDRAFT_111137, AURDEDRAFT_83933.
5. 3-Methyl-2-oxobutanoic acid <=> L-Valine. L-Valine + 2-Oxoglutarate <=> 3-Methyl-2-oxobutanoic acid + L-Glutamate (R01214, EC 2.6.1.42). Catalysed by branched-chain amino acid aminotransferase: AURDEDRAFT_141048, AURDEDRAFT_182114.
6. New starting compound: 2-Oxobutanoate <=> (S)-2-Aceto-2-hydroxybutanoate. Pyruvate + 2-Oxobutanoate <=> (S)-2-Aceto-2-hydroxybutanoate + CO2 (R08648, EC 2.2.1.6). Catalysed by acetolactate synthase I/II/III large subunit: AURDEDRAFT_110911; acetolactate synthase I/III small subunit: AURDEDRAFT_111206.
7. (S)-2-Aceto-2-hydroxybutanoate <=> (R)-3-Hydroxy-3-methyl-2-oxopentanoate (R05069, EC 1.1.1.86). Catalysed by ketol-acid reductoisomerase: AURDEDRAFT_112464.
8. (R)-3-Hydroxy-3-methyl-2-oxopentanoate <=> (R)-2,3-Dihydroxy-3-methylpentanoate. (R)-2,3-Dihydroxy-3-methylpentanoate + NADP+ <=> (R)-3-Hydroxy-3-methyl-2-oxopentanoate + NADPH + H+ (R05068, EC 1.1.1.86). Catalysed by ketol-acid reductoisomerase: AURDEDRAFT_112464.
9. (R)-2,3-Dihydroxy-3-methylpentanoate <=> (S)-3-Methyl-2-oxopentanoic acid. (R)-2,3-Dihydroxy-3-methylpentanoate <=> (S)-3-Methyl-2-oxopentanoic acid + H2O (R05070, EC 4.2.1.9). Catalysed by dihydroxy-acid dehydratase: AURDEDRAFT_111137, AURDEDRAFT_83933.
10. (S)-3-Methyl-2-oxopentanoic acid <=> L-Isoleucine. L-Isoleucine + 2-Oxoglutarate <=> (S)-3-Methyl-2-oxopentanoic acid + L-Glutamate (R02199, EC 2.6.1.42). Catalysed by branched-chain amino acid aminotransferase: AURDEDRAFT_141048, AURDEDRAFT_182114.

Shikimate pathway, phosphoenolpyruvate + erythrose-4P => chorismate (module M00022, complete in this genome)
1. Phosphoenolpyruvate + D-Erythrose 4-phosphate <=> 2-Dehydro-3-deoxy-D-arabino-heptonate 7-phosphate. Phosphoenolpyruvate + D-Erythrose 4-phosphate + H2O <=> 2-Dehydro-3-deoxy-D-arabino-heptonate 7-phosphate + Orthophosphate (R01826, EC 2.5.1.54). Catalysed by 3-deoxy-7-phosphoheptulonate synthase: AURDEDRAFT_112494, AURDEDRAFT_116912.
2. 2-Dehydro-3-deoxy-D-arabino-heptonate 7-phosphate <=> 3-Dehydroquinate. 2-Dehydro-3-deoxy-D-arabino-heptonate 7-phosphate <=> 3-Dehydroquinate + Orthophosphate (R03083, EC 4.2.3.4). Catalysed by pentafunctional AROM polypeptide: AURDEDRAFT_186785.
3. 3-Dehydroquinate <=> 3-Dehydroshikimate. 3-Dehydroquinate <=> 3-Dehydroshikimate + H2O (R03084, EC 4.2.1.10). Catalysed by pentafunctional AROM polypeptide: AURDEDRAFT_186785.
4. 3-Dehydroshikimate <=> Shikimate. Shikimate + NADP+ <=> 3-Dehydroshikimate + NADPH + H+ (R02413, EC 1.1.1.25). Catalysed by pentafunctional AROM polypeptide: AURDEDRAFT_186785.
5. Shikimate <=> Shikimate 3-phosphate. ATP + Shikimate <=> ADP + Shikimate 3-phosphate (R02412, EC 2.7.1.71). Catalysed by pentafunctional AROM polypeptide: AURDEDRAFT_186785.
6. Shikimate 3-phosphate <=> 5-O-(1-Carboxyvinyl)-3-phosphoshikimate. Phosphoenolpyruvate + Shikimate 3-phosphate <=> Orthophosphate + 5-O-(1-Carboxyvinyl)-3-phosphoshikimate (R03460, EC 2.5.1.19). Catalysed by pentafunctional AROM polypeptide: AURDEDRAFT_186785.
7. 5-O-(1-Carboxyvinyl)-3-phosphoshikimate <=> Chorismate. 5-O-(1-Carboxyvinyl)-3-phosphoshikimate <=> Chorismate + Orthophosphate (R01714, EC 4.2.3.5). Catalysed by chorismate synthase: AURDEDRAFT_109710.

Tryptophan biosynthesis, chorismate => tryptophan (module M00023, complete in this genome)
1. Chorismate <=> Anthranilate. Chorismate + Ammonia <=> Anthranilate + Pyruvate + H2O (R00985, EC 4.1.3.27). Catalysed by anthranilate synthase component I: AURDEDRAFT_110840; anthranilate synthase / indole-3-glycerol phosphate synthase / phosphoribosylanthranilate isomerase: AURDEDRAFT_113540. Alternatively: Chorismate + L-Glutamine <=> Anthranilate + Pyruvate + L-Glutamate (R00986, EC 4.1.3.27). Catalysed by anthranilate synthase component I: AURDEDRAFT_110840; anthranilate synthase / indole-3-glycerol phosphate synthase / phosphoribosylanthranilate isomerase: AURDEDRAFT_113540.
2. Anthranilate <=> N-(5-Phospho-D-ribosyl)anthranilate. N-(5-Phospho-D-ribosyl)anthranilate + Diphosphate <=> Anthranilate + 5-Phospho-alpha-D-ribose 1-diphosphate (R01073, EC 2.4.2.18). Catalysed by anthranilate phosphoribosyltransferase: AURDEDRAFT_116220.
3. N-(5-Phospho-D-ribosyl)anthranilate <=> 1-(2-Carboxyphenylamino)-1-deoxy-D-ribulose 5-phosphate (R03509, EC 5.3.1.24). Catalysed by anthranilate synthase / indole-3-glycerol phosphate synthase / phosphoribosylanthranilate isomerase: AURDEDRAFT_113540.
4. 1-(2-Carboxyphenylamino)-1-deoxy-D-ribulose 5-phosphate <=> Indoleglycerol phosphate. 1-(2-Carboxyphenylamino)-1-deoxy-D-ribulose 5-phosphate <=> Indoleglycerol phosphate + CO2 + H2O (R03508, EC 4.1.1.48). Catalysed by anthranilate synthase / indole-3-glycerol phosphate synthase / phosphoribosylanthranilate isomerase: AURDEDRAFT_113540.
5. Indoleglycerol phosphate <=> L-Tryptophan. L-Serine + Indoleglycerol phosphate <=> L-Tryptophan + D-Glyceraldehyde 3-phosphate + H2O (R02722, EC 4.2.1.20). Catalysed by tryptophan synthase: AURDEDRAFT_145185.

Glyoxylate cycle (module M00012, complete in this genome)
1. Acetyl-CoA + Oxaloacetate <=> Citrate. Citrate + CoA <=> Acetyl-CoA + H2O + Oxaloacetate (R00351, EC 2.3.3.1, 2.3.3.5). Catalysed by citrate synthase: AURDEDRAFT_110786, AURDEDRAFT_112753, AURDEDRAFT_116705, AURDEDRAFT_88022.
2. Citrate <=> cis-Aconitate. Citrate <=> cis-Aconitate + H2O (R01325, EC 4.2.1.3). Catalysed by aconitate hydratase: AURDEDRAFT_114473.
3. cis-Aconitate <=> Isocitrate. Isocitrate <=> cis-Aconitate + H2O (R01900, EC 4.2.1.3). Catalysed by aconitate hydratase: AURDEDRAFT_114473.
4. Isocitrate <=> Glyoxylate. Isocitrate <=> Succinate + Glyoxylate (R00479, EC 4.1.3.1). Catalysed by isocitrate/methylisocitrate lyase: AURDEDRAFT_111648, AURDEDRAFT_116065.
5. Acetyl-CoA + Glyoxylate <=> (S)-Malate. (S)-Malate + CoA <=> Acetyl-CoA + H2O + Glyoxylate (R00472, EC 2.3.3.9). Catalysed by malate synthase: AURDEDRAFT_111151, AURDEDRAFT_115689.
6. (S)-Malate <=> Oxaloacetate. (S)-Malate + NAD+ <=> Oxaloacetate + NADH + H+ (R00342, EC 1.1.1.37). Catalysed by malate dehydrogenase: AURDEDRAFT_117202, AURDEDRAFT_174727.

Threonine biosynthesis, aspartate => homoserine => threonine (module M00018, complete in this genome)
1. L-Aspartate <=> 4-Phospho-L-aspartate. ATP + L-Aspartate <=> ADP + 4-Phospho-L-aspartate (R00480, EC 2.7.2.4). Catalysed by aspartate kinase: AURDEDRAFT_114713.
2. 4-Phospho-L-aspartate <=> L-Aspartate 4-semialdehyde. L-Aspartate 4-semialdehyde + Orthophosphate + NADP+ <=> 4-Phospho-L-aspartate + NADPH + H+ (R02291, EC 1.2.1.11). Catalysed by aspartate-semialdehyde dehydrogenase: AURDEDRAFT_111139.
3. L-Aspartate 4-semialdehyde <=> L-Homoserine. L-Homoserine + NAD+ <=> L-Aspartate 4-semialdehyde + NADH + H+ (R01773, EC 1.1.1.3). Catalysed by homoserine dehydrogenase: AURDEDRAFT_115989. Alternatively: L-Homoserine + NADP+ <=> L-Aspartate 4-semialdehyde + NADPH + H+ (R01775, EC 1.1.1.3). Catalysed by homoserine dehydrogenase: AURDEDRAFT_115989.
4. L-Homoserine <=> O-Phospho-L-homoserine. ATP + L-Homoserine <=> ADP + O-Phospho-L-homoserine (R01771, EC 2.7.1.39). Catalysed by homoserine kinase: AURDEDRAFT_179092.
5. O-Phospho-L-homoserine <=> L-Threonine. O-Phospho-L-homoserine + H2O <=> L-Threonine + Orthophosphate (R01466, EC 4.2.3.1). Catalysed by threonine synthase: AURDEDRAFT_181431.

Leucine biosynthesis, 2-oxoisovalerate => 2-oxoisocaproate (module M00432, complete in this genome)
1. 3-Methyl-2-oxobutanoic acid + Acetyl-CoA <=> alpha-Isopropylmalate. alpha-Isopropylmalate + CoA <=> Acetyl-CoA + 3-Methyl-2-oxobutanoic acid + H2O (R01213, EC 2.3.3.13). Catalysed by 2-isopropylmalate synthase: AURDEDRAFT_110916.
2. alpha-Isopropylmalate <=> (2R,3S)-3-Isopropylmalate. alpha-Isopropylmalate <=> 2-Isopropylmaleate + H2O (R03968, EC 4.2.1.33). Catalysed by 3-isopropylmalate dehydratase: AURDEDRAFT_110518, AURDEDRAFT_183015. Then: (2R,3S)-3-Isopropylmalate <=> 2-Isopropylmaleate + H2O (R04001, EC 4.2.1.33). Catalysed by 3-isopropylmalate dehydratase: AURDEDRAFT_110518, AURDEDRAFT_183015.
3. (2R,3S)-3-Isopropylmalate => 4-Methyl-2-oxopentanoate. (2R,3S)-3-Isopropylmalate + NAD+ <=> (2S)-2-Isopropyl-3-oxosuccinate + NADH + H+ (R04426, EC 1.1.1.85). Catalysed by 3-isopropylmalate dehydrogenase: AURDEDRAFT_110642. Then: 4-Methyl-2-oxopentanoate + CO2 <=> (2S)-2-Isopropyl-3-oxosuccinate (R01652). Non-enzymatic.

C10-C20 isoprenoid biosynthesis, non-plant eukaryotes (module M00367, complete in this genome)
1. Dimethylallyl diphosphate + Isopentenyl diphosphate <=> Geranyl diphosphate. Dimethylallyl diphosphate + Isopentenyl diphosphate <=> Diphosphate + Geranyl diphosphate (R01658, EC 2.5.1.1). Catalysed by farnesyl diphosphate synthase: AURDEDRAFT_112706, AURDEDRAFT_179538; geranylgeranyl diphosphate synthase, type III: AURDEDRAFT_112773.
2. Geranyl diphosphate + Isopentenyl diphosphate <=> trans,trans-Farnesyl diphosphate. Geranyl diphosphate + Isopentenyl diphosphate <=> Diphosphate + trans,trans-Farnesyl diphosphate (R02003, EC 2.5.1.10). Catalysed by farnesyl diphosphate synthase: AURDEDRAFT_112706, AURDEDRAFT_179538; geranylgeranyl diphosphate synthase, type III: AURDEDRAFT_112773.
3. trans,trans-Farnesyl diphosphate + Isopentenyl diphosphate <=> Geranylgeranyl diphosphate. trans,trans-Farnesyl diphosphate + Isopentenyl diphosphate <=> Diphosphate + Geranylgeranyl diphosphate (R02061, EC 2.5.1.29). Catalysed by geranylgeranyl diphosphate synthase, type III: AURDEDRAFT_112773.

Ergocalciferol biosynthesis, FPP => ergosterol/ergocalciferol (module M00102, partly present)
1. trans,trans-Farnesyl diphosphate <=> Presqualene diphosphate. 2 trans,trans-Farnesyl diphosphate <=> Diphosphate + Presqualene diphosphate (R00702, EC 2.5.1.21). Catalysed by farnesyl-diphosphate farnesyltransferase: AURDEDRAFT_115501, AURDEDRAFT_135052.
2. Presqualene diphosphate <=> Squalene. Presqualene diphosphate + NADPH + H+ <=> Diphosphate + Squalene + NADP+ (R02872, EC 2.5.1.21). Catalysed by farnesyl-diphosphate farnesyltransferase: AURDEDRAFT_115501, AURDEDRAFT_135052.
3. Squalene <=> (S)-2,3-Epoxysqualene. Squalene + Oxygen + [Reduced NADPH---hemoprotein reductase] <=> (S)-2,3-Epoxysqualene + [Oxidized NADPH---hemoprotein reductase] + H2O (R02874, EC 1.14.14.17). Catalysed by squalene monooxygenase: AURDEDRAFT_115335.
4. (S)-2,3-Epoxysqualene <=> Lanosterol (R03199, EC 5.4.99.7). Catalysed by lanosterol synthase: AURDEDRAFT_115430.
5. Lanosterol <=> 4,4-Dimethyl-5alpha-cholesta-8,14,24-trien-3beta-ol. Lanosterol + 3 [Reduced NADPH---hemoprotein reductase] + 3 Oxygen <=> 4,4-Dimethyl-5alpha-cholesta-8,14,24-trien-3beta-ol + Formate + 3 [Oxidized NADPH---hemoprotein reductase] + 4 H2O (R05640, EC 1.14.14.154). Catalysed by sterol 14alpha-demethylase: AURDEDRAFT_112774, AURDEDRAFT_162003.
6. 4,4-Dimethyl-5alpha-cholesta-8,14,24-trien-3beta-ol <=> 14-Demethyllanosterol. Reaction R05639. No gene is listed for this step.
7. 14-Demethyllanosterol <=> 4alpha-Methylzymosterol-4-carboxylate. 14-Demethyllanosterol + 6 Ferrocytochrome b5 + 3 Oxygen + 6 H+ <=> 4alpha-Methylzymosterol-4-carboxylate + 6 Ferricytochrome b5 + 4 H2O (R07509, EC 1.14.18.9). Catalysed by methylsterol monooxygenase: AURDEDRAFT_21941.
8. 4alpha-Methylzymosterol-4-carboxylate <=> 3-Keto-4-methylzymosterol. 4alpha-Methylzymosterol-4-carboxylate + NADP+ <=> 3-Keto-4-methylzymosterol + NADPH + H+ + CO2 (R07494, EC 1.1.1.170). Catalysed by sterol-4alpha-carboxylate 3-dehydrogenase (decarboxylating): AURDEDRAFT_184737.
9. 3-Keto-4-methylzymosterol <=> 4alpha-Methylzymosterol. 3-Keto-4-methylzymosterol + NADPH + H+ <=> 4alpha-Methylzymosterol + NADP+ (R07495, EC 1.1.1.270). Catalysed by 3-keto steroid reductase: AURDEDRAFT_80749.
10. 4alpha-Methylzymosterol <=> 4alpha-Carboxy-5alpha-cholesta-8,24-dien-3beta-ol. 4alpha-Methylzymosterol + 6 Ferrocytochrome b5 + 3 Oxygen + 6 H+ <=> 4alpha-Carboxy-5alpha-cholesta-8,24-dien-3beta-ol + 6 Ferricytochrome b5 + 4 H2O (R12403, EC 1.14.18.9). Catalysed by methylsterol monooxygenase: AURDEDRAFT_21941.
11. 4alpha-Carboxy-5alpha-cholesta-8,24-dien-3beta-ol <=> Zymosterone. 4alpha-Carboxy-5alpha-cholesta-8,24-dien-3beta-ol + NADP+ <=> Zymosterone + NADPH + H+ + CO2 (R12404, EC 1.1.1.170). Catalysed by sterol-4alpha-carboxylate 3-dehydrogenase (decarboxylating): AURDEDRAFT_184737.
12. Zymosterone <=> Zymosterol. Zymosterone + NADPH + H+ <=> Zymosterol + NADP+ (R12405, EC 1.1.1.270). Catalysed by 3-keto steroid reductase: AURDEDRAFT_80749.
13. Zymosterol <=> Fecosterol. S-Adenosyl-L-methionine + Zymosterol <=> S-Adenosyl-L-homocysteine + Fecosterol (R04427, EC 2.1.1.41). Catalysed by sterol 24-C-methyltransferase: AURDEDRAFT_110716, AURDEDRAFT_121438, AURDEDRAFT_139717.
14. Fecosterol <=> Episterol (R07497). Catalysed by C-8 sterol isomerase: AURDEDRAFT_110091, AURDEDRAFT_68503.
15. Episterol <=> 5-Dehydroepisterol. Episterol + 2 Ferrocytochrome b5 + Oxygen + 2 H+ <=> 5-Dehydroepisterol + 2 Ferricytochrome b5 + 2 H2O (R07491, EC 1.14.19.20). Catalysed by Delta7-sterol 5-desaturase: AURDEDRAFT_112131.
16. 5-Dehydroepisterol <=> Ergosta-5,7,22,24(28)-tetraen-3beta-ol. 5-Dehydroepisterol + NADPH + H+ + Oxygen <=> Ergosta-5,7,22,24(28)-tetraen-3beta-ol + NADP+ + 2 H2O (R07506, EC 1.14.19.41). Catalysed by sterol 22-desaturase: AURDEDRAFT_109660.
17. Ergosta-5,7,22,24(28)-tetraen-3beta-ol <=> Ergosterol. Ergosterol + NADP+ <=> Ergosta-5,7,22,24(28)-tetraen-3beta-ol + NADPH + H+ (R05641, EC 1.3.1.71). Catalysed by Delta24(24(1))-sterol reductase: AURDEDRAFT_113235.
18. Ergosterol => Vitamin D2. Ergosterol + hn <=> Vitamin D2 (R03677). Non-enzymatic.

Histidine biosynthesis, PRPP => histidine (module M00026, partly present)
1. 5-Phospho-alpha-D-ribose 1-diphosphate <=> 1-(5-Phospho-D-ribosyl)-ATP. 1-(5-Phospho-D-ribosyl)-ATP + Diphosphate <=> ATP + 5-Phospho-alpha-D-ribose 1-diphosphate (R01071, EC 2.4.2.17). Catalysed by ATP phosphoribosyltransferase: AURDEDRAFT_187445.
2. 1-(5-Phospho-D-ribosyl)-ATP <=> Phosphoribosyl-AMP. 1-(5-Phospho-D-ribosyl)-ATP + H2O <=> Phosphoribosyl-AMP + Diphosphate (R04035, EC 3.6.1.31). Catalysed by phosphoribosyl-ATP pyrophosphohydrolase / phosphoribosyl-AMP cyclohydrolase / histidinol dehydrogenase: AURDEDRAFT_110397.
3. Phosphoribosyl-AMP <=> 5-(5-Phospho-D-ribosylaminoformimino)-1-(5-phosphoribosyl)-imidazole-4-carboxamide. Phosphoribosyl-AMP + H2O <=> 5-(5-Phospho-D-ribosylaminoformimino)-1-(5-phosphoribosyl)-imidazole-4-carboxamide (R04037, EC 3.5.4.19). Catalysed by phosphoribosyl-ATP pyrophosphohydrolase / phosphoribosyl-AMP cyclohydrolase / histidinol dehydrogenase: AURDEDRAFT_110397.
4. 5-(5-Phospho-D-ribosylaminoformimino)-1-(5-phosphoribosyl)-imidazole-4-carboxamide <=> N-(5'-Phospho-D-1'-ribulosylformimino)-5-amino-1-(5''-phospho-D-ribosyl)-4-imidazolecarboxamide (R04640, EC 5.3.1.16). Catalysed by phosphoribosylformimino-5-aminoimidazole carboxamide ribotide isomerase: AURDEDRAFT_144017.
5. N-(5'-Phospho-D-1'-ribulosylformimino)-5-amino-1-(5''-phospho-D-ribosyl)-4-imidazolecarboxamide <=> D-erythro-1-(Imidazol-4-yl)glycerol 3-phosphate. N-(5'-Phospho-D-1'-ribulosylformimino)-5-amino-1-(5''-phospho-D-ribosyl)-4-imidazolecarboxamide + L-Glutamine <=> D-erythro-1-(Imidazol-4-yl)glycerol 3-phosphate + 1-(5'-Phosphoribosyl)-5-amino-4-imidazolecarboxamide + L-Glutamate (R04558, EC 4.3.2.10). Catalysed by imidazole glycerol-phosphate synthase: AURDEDRAFT_50749.
6. D-erythro-1-(Imidazol-4-yl)glycerol 3-phosphate <=> 3-(Imidazol-4-yl)-2-oxopropyl phosphate. Reaction R03457. No gene is listed for this step.
7. 3-(Imidazol-4-yl)-2-oxopropyl phosphate <=> L-Histidinol phosphate. L-Histidinol phosphate + 2-Oxoglutarate <=> 3-(Imidazol-4-yl)-2-oxopropyl phosphate + L-Glutamate (R03243, EC 2.6.1.9). Catalysed by histidinol-phosphate aminotransferase: AURDEDRAFT_92770.
8. L-Histidinol phosphate <=> L-Histidinol. L-Histidinol phosphate + H2O <=> L-Histidinol + Orthophosphate (R03013, EC 3.1.3.15). Catalysed by histidinol-phosphatase (PHP family): AURDEDRAFT_153214.
9. L-Histidinol <=> L-Histidinal. L-Histidinol + NAD+ <=> L-Histidinal + NADH + H+ (R03012, EC 1.1.1.23). Catalysed by phosphoribosyl-ATP pyrophosphohydrolase / phosphoribosyl-AMP cyclohydrolase / histidinol dehydrogenase: AURDEDRAFT_110397.
10. L-Histidinal <=> L-Histidine. L-Histidinal + H2O + NAD+ <=> L-Histidine + NADH + H+ (R01163, EC 1.1.1.23). Catalysed by phosphoribosyl-ATP pyrophosphohydrolase / phosphoribosyl-AMP cyclohydrolase / histidinol dehydrogenase: AURDEDRAFT_110397.

Photorespiration (module M00532, partly present)
1. D-Ribulose 1,5-bisphosphate <=> 2-Phosphoglycolate + 3-Phospho-D-glycerate. Reaction R03140. No gene is listed for this step.
2. 2-Phosphoglycolate <=> Glycolate. Reaction R01334. No gene is listed for this step.
3. Glycolate + Oxygen <=> Glyoxylate + Hydrogen peroxide. Reaction R00475. No gene is listed for this step.
4. Hydrogen peroxide <=> Oxygen. 2 Hydrogen peroxide <=> Oxygen + 2 H2O (R00009, EC 1.11.1.6). Catalysed by catalase: AURDEDRAFT_103041, AURDEDRAFT_116746, AURDEDRAFT_117007, AURDEDRAFT_125249, AURDEDRAFT_185061.
5. From the product of step 3: Glyoxylate + L-Glutamate <=> 2-Oxoglutarate + Glycine. Glycine + 2-Oxoglutarate <=> Glyoxylate + L-Glutamate (R00372, EC 2.6.1.44). Catalysed by alanine-glyoxylate transaminase / serine-glyoxylate transaminase / serine-pyruvate transaminase: AURDEDRAFT_113262.
Alternative to step 5: Glyoxylate => Glycine. L-Alanine + Glyoxylate <=> Pyruvate + Glycine (R00369, EC 2.6.1.44). Catalysed by alanine-glyoxylate transaminase / serine-glyoxylate transaminase / serine-pyruvate transaminase: AURDEDRAFT_113262.
6. Glycine <=> L-Serine. 5,10-Methylenetetrahydrofolate + Glycine + H2O <=> Tetrahydrofolate + L-Serine (R00945, EC 2.1.2.1). Catalysed by glycine hydroxymethyltransferase: AURDEDRAFT_107338.
7. L-Serine + Glyoxylate <=> Hydroxypyruvate + Glycine (R00588, EC 2.6.1.45). Catalysed by alanine-glyoxylate transaminase / serine-glyoxylate transaminase / serine-pyruvate transaminase: AURDEDRAFT_113262.
8. Hydroxypyruvate <=> D-Glycerate. D-Glycerate + NAD+ <=> Hydroxypyruvate + NADH + H+ (R01388, EC 1.1.1.26, 1.1.1.81). Catalysed by glyoxylate reductase: AURDEDRAFT_179666; glyoxylate/hydroxypyruvate reductase: AURDEDRAFT_135947, AURDEDRAFT_185600, AURDEDRAFT_60343. Alternatively: D-Glycerate + NADP+ <=> Hydroxypyruvate + NADPH + H+ (R01392, EC 1.1.1.79, 1.1.1.81). Catalysed by glyoxylate/hydroxypyruvate reductase: AURDEDRAFT_135947, AURDEDRAFT_185600, AURDEDRAFT_60343.
9. D-Glycerate <=> 3-Phospho-D-glycerate. ATP + D-Glycerate <=> ADP + 3-Phospho-D-glycerate (R01514, EC 2.7.1.31). Catalysed by D-glycerate 3-kinase: AURDEDRAFT_112514.
10. From the product of step 7: Glycine <=> Ammonia. Glycine + Tetrahydrofolate + NAD+ <=> 5,10-Methylenetetrahydrofolate + Ammonia + CO2 + NADH + H+ (R01221, EC 1.4.1.27). Catalysed by glycine cleavage system P protein (glycine dehydrogenase): AURDEDRAFT_111483; dihydrolipoyl dehydrogenase: AURDEDRAFT_109677; glycine cleavage system T protein (aminomethyltransferase): AURDEDRAFT_89993; glycine cleavage system H protein: AURDEDRAFT_141107.

Heme biosynthesis, plants and bacteria, glutamate => heme (module M00121, partly present)
1. L-Glutamate <=> L-Glutamyl-tRNA(Glu). tRNA(Glu) + L-Glutamate + ATP <=> L-Glutamyl-tRNA(Glu) + Diphosphate + AMP (R05578, EC 6.1.1.17). Catalysed by glutamyl-tRNA synthetase: AURDEDRAFT_149006, AURDEDRAFT_77371, AURDEDRAFT_94653.
2. L-Glutamyl-tRNA(Glu) <=> (S)-4-Amino-5-oxopentanoate. Reaction R04109. No gene is listed for this step.
3. (S)-4-Amino-5-oxopentanoate <=> 5-Aminolevulinate. Reaction R02272. No gene is listed for this step.
4. 5-Aminolevulinate <=> Porphobilinogen. 2 5-Aminolevulinate <=> Porphobilinogen + 2 H2O (R00036, EC 4.2.1.24). Catalysed by porphobilinogen synthase: AURDEDRAFT_111378.
5. Porphobilinogen <=> Hydroxymethylbilane. 4 Porphobilinogen + H2O <=> Hydroxymethylbilane + 4 Ammonia (R00084, EC 2.5.1.61). Catalysed by hydroxymethylbilane synthase: AURDEDRAFT_188927, AURDEDRAFT_86960.
6. Hydroxymethylbilane <=> Uroporphyrinogen III. Hydroxymethylbilane <=> Uroporphyrinogen III + H2O (R03165, EC 4.2.1.75). Catalysed by uroporphyrinogen-III synthase: AURDEDRAFT_117532.
7. Uroporphyrinogen III <=> Coproporphyrinogen III. Reaction R03197. No gene is listed for this step.
8. Coproporphyrinogen III <=> Protoporphyrinogen IX. Coproporphyrinogen III + Oxygen <=> Protoporphyrinogen IX + 2 CO2 + 2 H2O (R03220, EC 1.3.3.3). Catalysed by coproporphyrinogen III oxidase: AURDEDRAFT_116541, AURDEDRAFT_170934.
9. Protoporphyrinogen IX <=> Protoporphyrin. Protoporphyrinogen IX + 3 Oxygen <=> Protoporphyrin + 3 Hydrogen peroxide (R03222, EC 1.3.3.4). Catalysed by protoporphyrinogen/coproporphyrinogen III oxidase: AURDEDRAFT_114171, AURDEDRAFT_184840.
10. Protoporphyrin <=> Heme. Protoporphyrin + Fe2+ <=> Heme + 2 H+ (R00310, EC 4.98.1.1). Catalysed by protoporphyrin/coproporphyrin ferrochelatase: AURDEDRAFT_112861.

Riboflavin biosynthesis, plants and bacteria, GTP => riboflavin/FMN/FAD (module M00125, partly present)
1. GTP <=> 2,5-Diamino-6-(5-phospho-D-ribosylamino)pyrimidin-4(3H)-one. GTP + 4 H2O <=> Formate + 2,5-Diamino-6-(5-phospho-D-ribosylamino)pyrimidin-4(3H)-one + 2 Orthophosphate (R00425, EC 3.5.4.25). Catalysed by GTP cyclohydrolase II: AURDEDRAFT_43143.
2. 2,5-Diamino-6-(5-phospho-D-ribosylamino)pyrimidin-4(3H)-one <=> 5-Amino-6-(5'-phosphoribosylamino)uracil. Reaction R03459. No gene is listed for this step.
3. 5-Amino-6-(5'-phosphoribosylamino)uracil <=> 5-Amino-6-(5'-phospho-D-ribitylamino)uracil. Reaction R03458. No gene is listed for this step.
4. 5-Amino-6-(5'-phospho-D-ribitylamino)uracil <=> 5-Amino-6-(1-D-ribitylamino)uracil. Reaction R07280. No gene is listed for this step.
5. New starting compound: D-Ribulose 5-phosphate <=> L-3,4-Dihydroxybutan-2-one 4-phosphate. D-Ribulose 5-phosphate <=> L-3,4-Dihydroxybutan-2-one 4-phosphate + Formate (R07281, EC 4.1.99.12). Catalysed by 3,4-dihydroxy 2-butanone 4-phosphate synthase: AURDEDRAFT_113049.
6. 5-Amino-6-(1-D-ribitylamino)uracil + L-3,4-Dihydroxybutan-2-one 4-phosphate <=> 6,7-Dimethyl-8-(D-ribityl)lumazine. 5-Amino-6-(1-D-ribitylamino)uracil + L-3,4-Dihydroxybutan-2-one 4-phosphate <=> 6,7-Dimethyl-8-(D-ribityl)lumazine + 2 H2O + Orthophosphate (R04457, EC 2.5.1.78). Catalysed by 6,7-dimethyl-8-ribityllumazine synthase: AURDEDRAFT_180742.
7. 6,7-Dimethyl-8-(D-ribityl)lumazine <=> Riboflavin. 2 6,7-Dimethyl-8-(D-ribityl)lumazine <=> Riboflavin + 5-Amino-6-(1-D-ribitylamino)uracil (R00066, EC 2.5.1.9). Catalysed by riboflavin synthase: AURDEDRAFT_110123.
8. Riboflavin <=> FMN. ATP + Riboflavin <=> ADP + FMN (R00549, EC 2.7.1.26). Catalysed by riboflavin kinase: AURDEDRAFT_110582, AURDEDRAFT_37465.
9. FMN <=> FAD. ATP + FMN <=> Diphosphate + FAD (R00161, EC 2.7.7.2). Catalysed by FAD synthetase: AURDEDRAFT_111533.

C5 isoprenoid biosynthesis, mevalonate pathway (module M00095, partly present)
1. Acetyl-CoA <=> Acetoacetyl-CoA. 2 Acetyl-CoA <=> CoA + Acetoacetyl-CoA (R00238, EC 2.3.1.16, 2.3.1.9). Catalysed by acetyl-CoA C-acetyltransferase: AURDEDRAFT_110683; acetyl-CoA acyltransferase 1: AURDEDRAFT_109803, AURDEDRAFT_110204, AURDEDRAFT_114070.
2. Acetoacetyl-CoA + Acetyl-CoA <=> (S)-3-Hydroxy-3-methylglutaryl-CoA. (S)-3-Hydroxy-3-methylglutaryl-CoA + CoA <=> Acetyl-CoA + H2O + Acetoacetyl-CoA (R01978, EC 2.3.3.10). Catalysed by hydroxymethylglutaryl-CoA synthase: AURDEDRAFT_86281.
3. (S)-3-Hydroxy-3-methylglutaryl-CoA <=> (R)-Mevalonate. (R)-Mevalonate + CoA + 2 NADP+ <=> (S)-3-Hydroxy-3-methylglutaryl-CoA + 2 NADPH + 2 H+ (R02082, EC 1.1.1.34). Catalysed by hydroxymethylglutaryl-CoA reductase (NADPH): AURDEDRAFT_110195.
4. (R)-Mevalonate <=> (R)-5-Phosphomevalonate. Reaction R02245. No gene is listed for this step.
5. (R)-5-Phosphomevalonate <=> (R)-5-Diphosphomevalonate. ATP + (R)-5-Phosphomevalonate <=> ADP + (R)-5-Diphosphomevalonate (R03245, EC 2.7.4.2). Catalysed by phosphomevalonate kinase: AURDEDRAFT_114965.
6. (R)-5-Diphosphomevalonate <=> Isopentenyl diphosphate. ATP + (R)-5-Diphosphomevalonate <=> ADP + Orthophosphate + Isopentenyl diphosphate + CO2 (R01121, EC 4.1.1.33). Catalysed by diphosphomevalonate decarboxylase: AURDEDRAFT_111357.
7. Isopentenyl diphosphate <=> Dimethylallyl diphosphate (R01123, EC 5.3.3.2). Catalysed by isopentenyl-diphosphate Delta-isomerase: AURDEDRAFT_109697.

Siroheme biosynthesis, glutamyl-tRNA => siroheme (module M00846, partly present)
1. L-Glutamyl-tRNA(Glu) <=> (S)-4-Amino-5-oxopentanoate. Reaction R04109. No gene is listed for this step.
2. (S)-4-Amino-5-oxopentanoate <=> 5-Aminolevulinate. Reaction R02272. No gene is listed for this step.
3. 5-Aminolevulinate <=> Porphobilinogen. Reaction R00036 (AURDEDRAFT_111378), as in step 4 of module M00121.
4. Porphobilinogen <=> Hydroxymethylbilane. Reaction R00084 (AURDEDRAFT_188927, AURDEDRAFT_86960), as in step 5 of module M00121.
5. Hydroxymethylbilane <=> Uroporphyrinogen III. Reaction R03165 (AURDEDRAFT_117532), as in step 6 of module M00121.
6. Uroporphyrinogen III <=> Precorrin 2. 2 S-Adenosyl-L-methionine + Uroporphyrinogen III <=> 2 S-Adenosyl-L-homocysteine + Precorrin 2 (R03194, EC 2.1.1.107). Catalysed by uroporphyrin-III C-methyltransferase: AURDEDRAFT_110150.
7. Precorrin 2 <=> Sirohydrochlorin. Precorrin 2 + NAD+ <=> Sirohydrochlorin + NADH + H+ (R03947, EC 1.3.1.76). Catalysed by precorrin-2 dehydrogenase / sirohydrochlorin ferrochelatase: AURDEDRAFT_110941.
8. Sirohydrochlorin <=> Siroheme. Siroheme + 2 H+ <=> Fe2+ + Sirohydrochlorin (R02864, EC 4.99.1.4). Catalysed by precorrin-2 dehydrogenase / sirohydrochlorin ferrochelatase: AURDEDRAFT_110941.

Pantothenate biosynthesis, valine/L-aspartate => pantothenate (module M00119, partly present)
1. L-Valine <=> 3-Methyl-2-oxobutanoic acid. Reaction R01214 (AURDEDRAFT_141048, AURDEDRAFT_182114), as in step 5 of module M00019.
2. 3-Methyl-2-oxobutanoic acid <=> 2-Dehydropantoate. 5,10-Methylenetetrahydrofolate + 3-Methyl-2-oxobutanoic acid + H2O <=> Tetrahydrofolate + 2-Dehydropantoate (R01226, EC 2.1.2.11). Catalysed by 3-methyl-2-oxobutanoate hydroxymethyltransferase: AURDEDRAFT_140002.
3. 2-Dehydropantoate <=> (R)-Pantoate. (R)-Pantoate + NADP+ <=> 2-Dehydropantoate + NADPH + H+ (R02472, EC 1.1.1.169). Catalysed by 2-dehydropantoate 2-reductase: AURDEDRAFT_111645, AURDEDRAFT_126919, AURDEDRAFT_186500.
4. New starting compound: L-Aspartate <=> beta-Alanine. L-Aspartate <=> beta-Alanine + CO2 (R00489, EC 4.1.1.15). Catalysed by glutamate decarboxylase: AURDEDRAFT_117124.
5. (R)-Pantoate + beta-Alanine <=> Pantothenate. ATP + (R)-Pantoate + beta-Alanine <=> AMP + Diphosphate + Pantothenate (R02473, EC 6.3.2.1). Catalysed by pantoate--beta-alanine ligase: AURDEDRAFT_114607.

Ornithine-ammonia cycle (module M00978, partly present)
1. Ammonia <=> L-Glutamine. ATP + L-Glutamate + Ammonia <=> ADP + Orthophosphate + L-Glutamine (R00253, EC 6.3.1.2). Catalysed by glutamine synthetase: AURDEDRAFT_110420, AURDEDRAFT_65485.
2. L-Glutamine <=> Carbamoyl phosphate. 2 ATP + L-Glutamine + HCO3- + H2O <=> 2 ADP + Orthophosphate + L-Glutamate + Carbamoyl phosphate (R00575, EC 6.3.5.5). Catalysed by carbamoyl-phosphate synthase large subunit: AURDEDRAFT_112655; carbamoyl-phosphate synthase small subunit: AURDEDRAFT_184489; carbamoyl-phosphate synthase / aspartate carbamoyltransferase: AURDEDRAFT_107770.
3. Carbamoyl phosphate <=> L-Citrulline. Carbamoyl phosphate + L-Ornithine <=> Orthophosphate + L-Citrulline (R01398, EC 2.1.3.3). Catalysed by ornithine carbamoyltransferase: AURDEDRAFT_55031.
4. L-Citrulline <=> N-(L-Arginino)succinate. ATP + L-Citrulline + L-Aspartate <=> AMP + Diphosphate + N-(L-Arginino)succinate (R01954, EC 6.3.4.5). Catalysed by argininosuccinate synthase: AURDEDRAFT_114520.
